One subsystem of iCTH665 (maranasgroup/iCTH669), a genome-scale metabolic model of an organism or community that the file does not name: 4 reactions and 2 genes.
The model file names no subsystems; reactions are grouped by the subsystem or pathway that their identifiers have in BiGG, VMH, KEGG or MetaCyc, so a group may be only a fragment of its pathway.

- 3 Hydroxyisovaleryl CoA c ⇌ Dimethylacryloyl CoA c + H2O_c + H plus c in the cytosol. Enoyl-coa hydratase, 3-Hydroxyisovaleryl-CoA forming (EC 4.2.1.17), encoded by GenBank_Enoyl__CoA_hydratase/isomerase_Clo1313_2312. KEGG R04137.
- H2O_c + 3 Oxo 2 methylpropanoate c + NAD_c → 2 H plus c + Methylmalonate_c + NADH_c in the cytosol. Aldehyde dehydrogenase (NAD+) (EC 1.2.1.3), encoded by GenBank_Aldehyde_Dehydrogenase_Clo1313_2911. KEGG R03869.
- 2 methyl 3 hydroxy butyryl CoA c ⇌ Tiglyl CoA c + H2O_c in the cytosol. 2 Methylprop 2 enoyl CoA  2 Methylbut 2 enoyl CoA (EC 4.2.1.17), encoded by GenBank_Enoyl__CoA_hydratase/isomerase_Clo1313_2312. KEGG R04204.
- CoA_c + 3 Oxo 2 methylpropanoate c + NAD_c → CO2_c + NADH_c + Propionyl CoA c in the cytosol. Methylmalonate-semialdehyde dehydrogenase (acylating) (EC 1.2.1.27), no gene assigned. Rhea 31047, 31048, 31049, 31050; KEGG R00935; MetaNetX MNXR101666.

Subsystem: Valine, leucine and isoleucine degradation